Pathway: Vitamin B6 metabolism - Lacinutrix sp. WUR7
KEGG pathway lacw00750
Organism: Lacinutrix sp. WUR7 (Prokaryotes > Bacteria > Bacteroidota > Lacinutrix)
Derived from the reference map by orthology, which does not show that the pathway is active here.
Only part of this genome's gene assignments is listed here.
Class: Metabolism > Metabolism of cofactors and vitamins

## Reactions
  2-Oxo-3-hydroxy-4-phosphobutanoate <=> O-Phospho-4-hydroxy-L-threonine. O-Phospho-4-hydroxy-L-threonine + 2-Oxoglutarate <=> 2-Oxo-3-hydroxy-4-phosphobutanoate + L-Glutamate (R05085, EC 2.6.1.52). Catalysed by phosphoserine aminotransferase: serC (FG167_13155).
  Pyridoxine phosphate => Pyridoxal phosphate. Pyridoxine phosphate + Oxygen <=> Hydrogen peroxide + Pyridoxal phosphate (R00278, EC 1.4.3.5). Catalysed by pyridoxamine 5'-phosphate oxidase: pdxH (FG167_14935).
  O-Phospho-4-hydroxy-L-threonine => 4-Hydroxy-L-threonine. O-Phospho-4-hydroxy-L-threonine + H2O <=> 4-Hydroxy-L-threonine + Orthophosphate (R05086, EC 4.2.3.1). Catalysed by threonine synthase: thrC (FG167_14685).
  Pyridoxine <=> Pyridoxal. Pyridoxine + Oxygen <=> Pyridoxal + Hydrogen peroxide (R01711, EC 1.4.3.5). Catalysed by pyridoxamine 5'-phosphate oxidase: pdxH.
  Pyridoxamine phosphate => Pyridoxal phosphate. Pyridoxamine phosphate + H2O + Oxygen <=> Pyridoxal phosphate + Ammonia + Hydrogen peroxide (R00277, EC 1.4.3.5). Catalysed by pyridoxamine 5'-phosphate oxidase: pdxH.
  Pyridoxamine <=> Pyridoxal. Pyridoxamine + H2O + Oxygen <=> Pyridoxal + Ammonia + Hydrogen peroxide (R01710, EC 1.4.3.5). Catalysed by pyridoxamine 5'-phosphate oxidase: pdxH.
